# Microbial metabolism in diverse environments - Micromonospora profundi (part 1 of 2)
KEGG pathway mprn01120
Organism: Micromonospora profundi (Prokaryotes > Bacteria > Actinomycetota > Micromonospora)
Genes are placed on KEGG's reference pathway by orthology. The organism may not use every step.
Only part of this genome's gene assignments is listed here.
Class: Pathway map

[Pentose phosphate pathway (Pentose phosphate cycle) (module M00004, complete in this genome)]
1. beta-D-Glucose 6-phosphate <=> D-Glucono-1,5-lactone 6-phosphate. beta-D-Glucose 6-phosphate + NADP+ <=> D-Glucono-1,5-lactone 6-phosphate + NADPH + H+ (R02736, EC 1.1.1.363, 1.1.1.49). Catalysed by glucose-6-phosphate 1-dehydrogenase: zwf (Q3V37_16620). Alternatively: beta-D-Glucose 6-phosphate + NAD+ <=> D-Glucono-1,5-lactone 6-phosphate + NADH + H+ (R10907, EC 1.1.1.363). Catalysed by glucose-6-phosphate 1-dehydrogenase: zwf.
2. D-Glucono-1,5-lactone 6-phosphate <=> 6-Phospho-D-gluconate. D-Glucono-1,5-lactone 6-phosphate + H2O <=> 6-Phospho-D-gluconate (R02035, EC 3.1.1.31). Catalysed by 6-phosphogluconolactonase: pgl (Q3V37_16610); 6-phosphogluconolactonase: Q3V37_12620.
3. 6-Phospho-D-gluconate <=> D-Ribulose 5-phosphate. 6-Phospho-D-gluconate + NADP+ <=> D-Ribulose 5-phosphate + CO2 + NADPH + H+ (R01528, EC 1.1.1.44). Catalysed by 6-phosphogluconate dehydrogenase: gnd (Q3V37_06960), gndA (Q3V37_13715). Alternatively: 6-Phospho-D-gluconate + NAD+ <=> D-Ribulose 5-phosphate + CO2 + NADH + H+ (R10221, EC 1.1.1.343). Catalysed by 6-phosphogluconate dehydrogenase: gnd, gndA.
4. D-Ribulose 5-phosphate <=> D-Xylulose 5-phosphate (R01529, EC 5.1.3.1). Catalysed by ribulose-phosphate 3-epimerase: rpe (Q3V37_26540).
5. From the product of step 3: D-Ribulose 5-phosphate <=> D-Ribose 5-phosphate. D-Ribose 5-phosphate <=> D-Ribulose 5-phosphate (R01056, EC 5.3.1.6). Catalysed by ribose 5-phosphate isomerase B: Q3V37_13215.
6. D-Ribose 5-phosphate + D-Xylulose 5-phosphate <=> Sedoheptulose 7-phosphate + D-Glyceraldehyde 3-phosphate. Sedoheptulose 7-phosphate + D-Glyceraldehyde 3-phosphate <=> D-Ribose 5-phosphate + D-Xylulose 5-phosphate (R01641, EC 2.2.1.1). Catalysed by transketolase: Q3V37_07650, tkt (Q3V37_16635), Q3V37_27635, Q3V37_27640.
7. Sedoheptulose 7-phosphate + D-Glyceraldehyde 3-phosphate <=> D-Erythrose 4-phosphate + D-Fructose 6-phosphate (R08575, EC 2.2.1.2). Catalysed by transaldolase: tal (Q3V37_16630).
8. D-Erythrose 4-phosphate + D-Xylulose 5-phosphate <=> D-Fructose 6-phosphate + D-Glyceraldehyde 3-phosphate. D-Fructose 6-phosphate + D-Glyceraldehyde 3-phosphate <=> D-Erythrose 4-phosphate + D-Xylulose 5-phosphate (R01067, EC 2.2.1.1). Catalysed by transketolase: Q3V37_07650, tkt, Q3V37_27635, Q3V37_27640.
9. D-Fructose 6-phosphate <=> alpha-D-Glucose 6-phosphate. alpha-D-Glucose 6-phosphate <=> D-Fructose 6-phosphate (R13199, EC 5.3.1.9). Catalysed by glucose-6-phosphate isomerase: Q3V37_16625; glucose/mannose-6-phosphate isomerase: Q3V37_02080.
10. alpha-D-Glucose 6-phosphate <=> beta-D-Glucose 6-phosphate (R02739, EC 5.3.1.9). Catalysed by glucose-6-phosphate isomerase: Q3V37_16625; glucose/mannose-6-phosphate isomerase: Q3V37_02080.

[CAM (Crassulacean acid metabolism), dark (module M00168, complete in this genome)]
1. Phosphoenolpyruvate + CO2 <=> Oxaloacetate. Orthophosphate + Oxaloacetate <=> H2O + Phosphoenolpyruvate + CO2 (R00345, EC 4.1.1.31). Catalysed by phosphoenolpyruvate carboxylase: ppc (Q3V37_02620).
2. Oxaloacetate <=> (S)-Malate. (S)-Malate + NAD+ <=> Oxaloacetate + NADH + H+ (R00342, EC 1.1.1.37). Catalysed by malate dehydrogenase: Q3V37_11055.

[Reductive citrate cycle (Arnon-Buchanan cycle) (module M00173, partly present)]
1. Acetyl-CoA <=> Pyruvate. 2 Reduced ferredoxin + Acetyl-CoA + CO2 + 2 H+ <=> 2 Oxidized ferredoxin + Pyruvate + CoA (R01196, EC 1.2.7.11). Catalysed by 2-oxoglutarate/2-oxoacid ferredoxin oxidoreductase subunit alpha: Q3V37_03625; 2-oxoglutarate/2-oxoacid ferredoxin oxidoreductase subunit beta: Q3V37_03630.
2. Pyruvate <=> Phosphoenolpyruvate. ATP + Pyruvate + Orthophosphate <=> AMP + Phosphoenolpyruvate + Diphosphate (R00206, EC 2.7.9.1). Catalysed by pyruvate, orthophosphate dikinase: ppdK (Q3V37_13835).
3. Phosphoenolpyruvate <=> Oxaloacetate. Reaction R00345 (ppc), as in step 1 of module M00168.
4. Oxaloacetate <=> (S)-Malate. Reaction R00342 (Q3V37_11055), as in step 2 of module M00168.
5. (S)-Malate <=> Fumarate. (S)-Malate <=> Fumarate + H2O (R01082, EC 4.2.1.2). Catalysed by fumarate hydratase, class I: Q3V37_08895; fumarate hydratase, class II: Q3V37_08910.
6. Fumarate <=> Succinate. Quinone + Succinate <=> Hydroquinone + Fumarate (R02164, EC 1.3.5.1). Catalysed by succinate dehydrogenase flavoprotein subunit: Q3V37_11220, Q3V37_27725; succinate dehydrogenase iron-sulfur subunit: Q3V37_11215, Q3V37_27730; succinate dehydrogenase cytochrome b subunit: Q3V37_27720.
7. Succinate <=> Succinyl-CoA. ATP + Succinate + CoA <=> ADP + Orthophosphate + Succinyl-CoA (R00405, EC 6.2.1.5). Catalysed by succinyl-CoA synthetase alpha subunit: sucD (Q3V37_10990); succinyl-CoA synthetase beta subunit: sucC (Q3V37_10985).
8. Succinyl-CoA <=> 2-Oxoglutarate. 2 Reduced ferredoxin + Succinyl-CoA + CO2 + 2 H+ <=> 2 Oxidized ferredoxin + 2-Oxoglutarate + CoA (R01197, EC 1.2.7.11, 1.2.7.3). Catalysed by 2-oxoglutarate/2-oxoacid ferredoxin oxidoreductase subunit alpha: Q3V37_03625; 2-oxoglutarate/2-oxoacid ferredoxin oxidoreductase subunit beta: Q3V37_03630.
9. 2-Oxoglutarate <=> Isocitrate. Isocitrate + NADP+ <=> 2-Oxoglutarate + CO2 + NADPH + H+ (R00267, EC 1.1.1.42). Catalysed by isocitrate dehydrogenase: Q3V37_11065.
10. Isocitrate <=> cis-Aconitate. Isocitrate <=> cis-Aconitate + H2O (R01900, EC 4.2.1.3). Catalysed by aconitate hydratase: Q3V37_16840.
11. cis-Aconitate <=> Citrate. Citrate <=> cis-Aconitate + H2O (R01325, EC 4.2.1.3). Catalysed by aconitate hydratase: Q3V37_16840.
12. Citrate <=> (3S)-Citryl-CoA. Reaction R01322.
13. (3S)-Citryl-CoA <=> Oxaloacetate + Acetyl-CoA. Reaction R00354.

[Reductive pentose phosphate cycle (Calvin cycle) (module M00165, partly present)]
1. CO2 + D-Ribulose 1,5-bisphosphate <=> 3-Phospho-D-glycerate. Reaction R00024.
2. 3-Phospho-D-glycerate <=> 3-Phospho-D-glyceroyl phosphate. ATP + 3-Phospho-D-glycerate <=> ADP + 3-Phospho-D-glyceroyl phosphate (R01512, EC 2.7.2.3). Catalysed by phosphoglycerate kinase: Q3V37_16590.
3. 3-Phospho-D-glyceroyl phosphate <=> D-Glyceraldehyde 3-phosphate. D-Glyceraldehyde 3-phosphate + Orthophosphate + NAD+ <=> 3-Phospho-D-glyceroyl phosphate + NADH + H+ (R01061, EC 1.2.1.12). Catalysed by glyceraldehyde 3-phosphate dehydrogenase (phosphorylating): gap (Q3V37_16585).
4. D-Glyceraldehyde 3-phosphate <=> Glycerone phosphate (R01015, EC 5.3.1.1). Catalysed by triosephosphate isomerase (TIM): tpiA (Q3V37_16595).
5. D-Glyceraldehyde 3-phosphate + Glycerone phosphate <=> D-Fructose 1,6-bisphosphate. D-Fructose 1,6-bisphosphate <=> Glycerone phosphate + D-Glyceraldehyde 3-phosphate (R01068, EC 4.1.2.13). Catalysed by fructose-bisphosphate aldolase, class II: fbaA (Q3V37_06220).
6. D-Fructose 1,6-bisphosphate <=> D-Fructose 6-phosphate. D-Fructose 1,6-bisphosphate + H2O <=> D-Fructose 6-phosphate + Orthophosphate (R00762, EC 3.1.3.11). Catalysed by fructose-1,6-bisphosphatase II: glpX (Q3V37_02665).
7. D-Fructose 6-phosphate + D-Glyceraldehyde 3-phosphate <=> D-Erythrose 4-phosphate + D-Xylulose 5-phosphate. Reaction R01067 (Q3V37_07650, tkt, Q3V37_27635, Q3V37_27640), as in step 8 of module M00004.
8. D-Erythrose 4-phosphate + Glycerone phosphate <=> Sedoheptulose 1,7-bisphosphate. Sedoheptulose 1,7-bisphosphate <=> Glycerone phosphate + D-Erythrose 4-phosphate (R01829, EC 4.1.2.13). Catalysed by fructose-bisphosphate aldolase, class II: fbaA.
9. From the product of step 7: D-Erythrose 4-phosphate + D-Fructose 6-phosphate <=> Sedoheptulose 7-phosphate + D-Glyceraldehyde 3-phosphate. Reaction R08575 (tal), as in step 7 of module M00004.
10. From the product of step 8: Sedoheptulose 1,7-bisphosphate <=> Sedoheptulose 7-phosphate. Reaction R01845.
11. Sedoheptulose 7-phosphate + D-Glyceraldehyde 3-phosphate <=> D-Ribose 5-phosphate + D-Xylulose 5-phosphate. Reaction R01641 (Q3V37_07650, tkt, Q3V37_27635, Q3V37_27640), as in step 6 of module M00004.
12. D-Ribose 5-phosphate <=> D-Ribulose 5-phosphate. Reaction R01056 (Q3V37_13215), as in step 5 of module M00004.
13. From the product of step 11: D-Xylulose 5-phosphate <=> D-Ribulose 5-phosphate. Reaction R01529 (rpe), as in step 4 of module M00004.
14. D-Ribulose 5-phosphate <=> D-Ribulose 1,5-bisphosphate. Reaction R01523.

[Catechol meta-cleavage, catechol => acetyl-CoA / 4-methylcatechol => propanoyl-CoA (module M00569, partly present)]
1. Catechol <=> 2-Hydroxymuconate semialdehyde. Reaction R00816.
2. 2-Hydroxymuconate semialdehyde <=> 2-Hydroxymuconate. 2-Hydroxymuconate semialdehyde + NAD+ + H2O <=> 2-Hydroxymuconate + NADH + H+ (R02762, EC 1.2.1.85). Catalysed by aminomuconate-semialdehyde/2-hydroxymuconate-6-semialdehyde dehydrogenase: Q3V37_13140.
3. 2-Hydroxymuconate <=> gamma-Oxalocrotonate. Reaction R03966.
4. gamma-Oxalocrotonate <=> 2-Hydroxy-2,4-pentadienoate. gamma-Oxalocrotonate <=> 2-Hydroxy-2,4-pentadienoate + CO2 (R02602, EC 4.1.1.77). Catalysed by 2-oxo-3-hexenedioate decarboxylase: Q3V37_13160.
  Alternative to steps 2-4: 2-Hydroxymuconate semialdehyde <=> 2-Hydroxy-2,4-pentadienoate. 2-Hydroxy-2,4-pentadienoate + Formate <=> 2-Hydroxymuconate semialdehyde + H2O (R02604, EC 3.7.1.9). Catalysed by 2-hydroxymuconate-semialdehyde hydrolase: Q3V37_18660.
5. 2-Hydroxy-2,4-pentadienoate <=> 4-Hydroxy-2-oxopentanoate. 2-Hydroxy-2,4-pentadienoate + H2O <=> 4-Hydroxy-2-oxopentanoate (R02601, EC 4.2.1.80). Catalysed by 2-keto-4-pentenoate hydratase: Q3V37_13145.
6. 4-Hydroxy-2-oxopentanoate <=> Pyruvate + Acetaldehyde. Acetaldehyde + Pyruvate <=> 4-Hydroxy-2-oxopentanoate (R00750, EC 4.1.3.39). Catalysed by 4-hydroxy 2-oxovalerate aldolase: dmpG (Q3V37_13155).
7. Acetaldehyde <=> Acetyl-CoA. Acetaldehyde + CoA + NAD+ <=> Acetyl-CoA + NADH + H+ (R00228, EC 1.2.1.10). Catalysed by acetaldehyde dehydrogenase / alcohol dehydrogenase: adhE (Q3V37_25605); acetaldehyde dehydrogenase: Q3V37_13150.
8. New starting compound: 4-Methylcatechol <=> 2-Hydroxy-5-methyl-cis,cis-muconic semialdehyde. Reaction R05295.
9. 2-Hydroxy-5-methyl-cis,cis-muconic semialdehyde <=> 2-Hydroxy-5-methyl-cis,cis-muconate. 2-Hydroxy-5-methyl-cis,cis-muconic semialdehyde + NAD+ + H2O <=> 2-Hydroxy-5-methyl-cis,cis-muconate + NADH + H+ (R05353, EC 1.2.1.85). Catalysed by aminomuconate-semialdehyde/2-hydroxymuconate-6-semialdehyde dehydrogenase: Q3V37_13140.
10. 2-Hydroxy-5-methyl-cis,cis-muconate <=> 2-Oxo-5-methyl-cis-muconate. Reaction R05389.
11. 2-Oxo-5-methyl-cis-muconate <=> 2-Hydroxy-cis-hex-2,4-dienoate. 2-Oxo-5-methyl-cis-muconate <=> 2-Hydroxy-cis-hex-2,4-dienoate + CO2 (R05374, EC 4.1.1.77). Catalysed by 2-oxo-3-hexenedioate decarboxylase: Q3V37_13160.
  Alternative to steps 9-11: 2-Hydroxy-5-methyl-cis,cis-muconic semialdehyde <=> 2-Hydroxy-cis-hex-2,4-dienoate. 2-Hydroxy-5-methyl-cis,cis-muconic semialdehyde + H2O <=> Formate + 2-Hydroxy-cis-hex-2,4-dienoate (R05865, EC 3.7.1.9). Catalysed by 2-hydroxymuconate-semialdehyde hydrolase: Q3V37_18660.
12. 2-Hydroxy-cis-hex-2,4-dienoate <=> 4-Hydroxy-2-oxohexanoic acid. Reaction R05864.
13. 4-Hydroxy-2-oxohexanoic acid <=> Pyruvate + Propanal. Reaction R05298.
14. Propanal <=> Propanoyl-CoA. Reaction R09097.

[Phenylacetate degradation, phenylaxetate => acetyl-CoA/succinyl-CoA (module M00878, partly present)]
1. Phenylacetic acid <=> Phenylacetyl-CoA. ATP + Phenylacetic acid + CoA <=> AMP + Diphosphate + Phenylacetyl-CoA (R02539, EC 6.2.1.30). Catalysed by phenylacetate-CoA ligase: Q3V37_28850.
2. Phenylacetyl-CoA <=> 2-(1,2-Epoxy-1,2-dihydrophenyl)acetyl-CoA. Phenylacetyl-CoA + Oxygen + NADPH + H+ <=> 2-(1,2-Epoxy-1,2-dihydrophenyl)acetyl-CoA + H2O + NADP+ (R09838, EC 1.14.13.149). Catalysed by ring-1,2-phenylacetyl-CoA epoxidase subunit PaaA: paaA (Q3V37_05285); ring-1,2-phenylacetyl-CoA epoxidase subunit PaaB: paaB (Q3V37_05280); ring-1,2-phenylacetyl-CoA epoxidase subunit PaaC: paaC (Q3V37_05275); ring-1,2-phenylacetyl-CoA epoxidase subunit PaaD: paaD (Q3V37_05270); ring-1,2-phenylacetyl-CoA epoxidase subunit PaaE: paaE (Q3V37_05265).
3. 2-(1,2-Epoxy-1,2-dihydrophenyl)acetyl-CoA <=> 2-Oxepin-2(3H)-ylideneacetyl-CoA (R09837, EC 5.3.3.18). Catalysed by 2-(1,2-epoxy-1,2-dihydrophenyl)acetyl-CoA isomerase: Q3V37_03585.
4. 2-Oxepin-2(3H)-ylideneacetyl-CoA <=> 3-Oxo-5,6-dehydrosuberyl-CoA semialdehyde. Reaction R09836.
5. 3-Oxo-5,6-dehydrosuberyl-CoA semialdehyde <=> 3-Oxo-5,6-dehydrosuberyl-CoA. Reaction R09820.
6. 3-Oxo-5,6-dehydrosuberyl-CoA <=> 5-Carboxy-2-pentenoyl-CoA. 3-Oxo-5,6-dehydrosuberyl-CoA + CoA <=> 5-Carboxy-2-pentenoyl-CoA + Acetyl-CoA (R09839, EC 2.3.1.223). Catalysed by 2-(1,2-epoxy-1,2-dihydrophenyl)acetyl-CoA isomerase: Q3V37_03585.
7. 5-Carboxy-2-pentenoyl-CoA <=> (3S)-3-Hydroxyadipyl-CoA. 5-Carboxy-2-pentenoyl-CoA + H2O <=> (3S)-3-Hydroxyadipyl-CoA (R06942, EC 4.2.1.17). Catalysed by enoyl-CoA hydratase: Q3V37_00775, Q3V37_28830, Q3V37_28885; 3-hydroxyacyl-CoA dehydrogenase / enoyl-CoA hydratase / 3-hydroxybutyryl-CoA epimerase: Q3V37_04280, Q3V37_19200.
8. (3S)-3-Hydroxyadipyl-CoA <=> 3-Oxoadipyl-CoA. (3S)-3-Hydroxyadipyl-CoA + NAD+ <=> 3-Oxoadipyl-CoA + NADH + H+ (R06941, EC 1.1.1.157, 1.1.1.35). Catalysed by 3-hydroxybutyryl-CoA dehydrogenase: Q3V37_05985, Q3V37_12315, Q3V37_12375, Q3V37_28860; 3-hydroxyacyl-CoA dehydrogenase / enoyl-CoA hydratase / 3-hydroxybutyryl-CoA epimerase: Q3V37_04280, Q3V37_19200.
9. 3-Oxoadipyl-CoA <=> Succinyl-CoA. Succinyl-CoA + Acetyl-CoA <=> CoA + 3-Oxoadipyl-CoA (R00829, EC 2.3.1.16, 2.3.1.174). Catalysed by acetyl-CoA acyltransferase: Q3V37_07600, Q3V37_30045; 3-oxoadipyl-CoA thiolase: pcaF (Q3V37_30955).

[F420 biosynthesis, archaea (module M00378, partly present)]
1. 5-Amino-6-(1-D-ribitylamino)uracil <=> 5-Amino-5-(4-hydroxybenzyl)-6-(D-ribitylimino)-5,6-dihydrouracil. 5-Amino-6-(1-D-ribitylamino)uracil + L-Tyrosine + S-Adenosyl-L-methionine <=> 5-Amino-5-(4-hydroxybenzyl)-6-(D-ribitylimino)-5,6-dihydrouracil + Iminoglycine + L-Methionine + 5'-Deoxyadenosine (R12161, EC 2.5.1.147). Catalysed by FO synthase: Q3V37_02275.
2. 5-Amino-5-(4-hydroxybenzyl)-6-(D-ribitylimino)-5,6-dihydrouracil <=> 7,8-Didemethyl-8-hydroxy-5-deazariboflavin. 5-Amino-5-(4-hydroxybenzyl)-6-(D-ribitylimino)-5,6-dihydrouracil + S-Adenosyl-L-methionine <=> 7,8-Didemethyl-8-hydroxy-5-deazariboflavin + Ammonia + L-Methionine + 5'-Deoxyadenosine (R12162, EC 4.3.1.32). Catalysed by FO synthase: Q3V37_02275.
3. New starting compound: (2S)-2-Phospholactate <=> (2S)-Lactyl-2-diphospho-5'-guanosine. (2S)-2-Phospholactate + GTP <=> (2S)-Lactyl-2-diphospho-5'-guanosine + Diphosphate (R09397, EC 2.7.7.68). Catalysed by 2-phospho-L-lactate/phosphoenolpyruvate guanylyltransferase: cofC (Q3V37_00400).
4. (2S)-Lactyl-2-diphospho-5'-guanosine + 7,8-Didemethyl-8-hydroxy-5-deazariboflavin <=> Coenzyme F420-0. 7,8-Didemethyl-8-hydroxy-5-deazariboflavin + (2S)-Lactyl-2-diphospho-5'-guanosine <=> Coenzyme F420-0 + GMP (R09398, EC 2.7.8.28). Catalysed by LPPG:FO 2-phospho-L-lactate transferase: cofD (Q3V37_02285).
5. Coenzyme F420-0 <=> Coenzyme F420-1. Coenzyme F420-0 + GTP + L-Glutamate <=> Coenzyme F420-1 + GDP + Orthophosphate (R09399, EC 6.3.2.31). Catalysed by coenzyme F420-0:L-glutamate ligase / coenzyme F420-1:gamma-L-glutamate ligase: Q3V37_02290.
6. Coenzyme F420-1 <=> Coenzyme F420. Coenzyme F420-1 + GTP + L-Glutamate <=> Coenzyme F420 + GDP + Orthophosphate (R09400, EC 6.3.2.34). Catalysed by coenzyme F420-0:L-glutamate ligase / coenzyme F420-1:gamma-L-glutamate ligase: Q3V37_02290.

[Semi-phosphorylative Entner-Doudoroff pathway, gluconate => glycerate-3P (module M00308, partly present)]
1. D-Gluconic acid <=> 2-Dehydro-3-deoxy-D-gluconate. Reaction R01538.
2. 2-Dehydro-3-deoxy-D-gluconate <=> 2-Dehydro-3-deoxy-6-phospho-D-gluconate. ATP + 2-Dehydro-3-deoxy-D-gluconate <=> ADP + 2-Dehydro-3-deoxy-6-phospho-D-gluconate (R01541, EC 2.7.1.45). Catalysed by 2-dehydro-3-deoxygluconokinase: Q3V37_04185, Q3V37_23470.
3. 2-Dehydro-3-deoxy-6-phospho-D-gluconate <=> D-Glyceraldehyde 3-phosphate + Pyruvate (R05605, EC 4.1.2.14). Catalysed by 2-dehydro-3-deoxyphosphogluconate aldolase / (4S)-4-hydroxy-2-oxoglutarate aldolase: Q3V37_04180, Q3V37_23460.
4. D-Glyceraldehyde 3-phosphate <=> 3-Phospho-D-glyceroyl phosphate. Reaction R01061 (gap), as in step 3 of module M00165.
5. 3-Phospho-D-glyceroyl phosphate <=> 3-Phospho-D-glycerate. Reaction R01512 (Q3V37_16590), as in step 2 of module M00165.

[Assimilatory sulfate reduction, sulfate => H2S (module M00176, partly present)]
1. Sulfate <=> Adenylyl sulfate. ATP + Sulfate <=> Diphosphate + Adenylyl sulfate (R00529, EC 2.7.7.4). Catalysed by sulfate adenylyltransferase subunit 1: Q3V37_03185; sulfate adenylyltransferase subunit 2: cysD (Q3V37_03190); sulfate adenylyltransferase: cysC (Q3V37_11080).
2. Adenylyl sulfate <=> 3'-Phosphoadenylyl sulfate. Reaction R00509.
3. 3'-Phosphoadenylyl sulfate <=> Sulfite. Thioredoxin + 3'-Phosphoadenylyl sulfate <=> Thioredoxin disulfide + Sulfite + Adenosine 3',5'-bisphosphate (R02021, EC 1.8.4.8). Catalysed by phosphoadenosine phosphosulfate reductase: Q3V37_11715.
4. Sulfite <=> Hydrogen sulfide. Hydrogen sulfide + 6 Oxidized ferredoxin + 3 H2O <=> Sulfite + 6 Reduced ferredoxin + 6 H+ (R00859, EC 1.8.7.1). Catalysed by sulfite reductase (ferredoxin): Q3V37_11705.

[Further reactions]
  Acetyl-CoA <=> Malonyl-CoA. ATP + Acetyl-CoA + HCO3- <=> ADP + Orthophosphate + Malonyl-CoA (R00742, EC 6.4.1.2). Catalysed by acetyl-CoA carboxylase, biotin carboxylase subunit: Q3V37_06760, Q3V37_22765; acetyl-CoA carboxylase biotin carboxyl carrier protein: Q3V37_11665, Q3V37_22770; acetyl-CoA/propionyl-CoA/long-chain acyl-CoA carboxylase, biotin carboxylase, biotin carboxyl carrier protein: Q3V37_02860.
  3-Hydroxypropionyl-CoA <=> Propenoyl-CoA. 3-Hydroxypropionyl-CoA <=> Propenoyl-CoA + H2O (R03045, EC 4.2.1.17). Catalysed by enoyl-CoA hydratase: Q3V37_00775, Q3V37_28830, Q3V37_28885; 3-hydroxyacyl-CoA dehydrogenase / enoyl-CoA hydratase / 3-hydroxybutyryl-CoA epimerase: Q3V37_04280, Q3V37_19200.
  Propanoyl-CoA <=> (S)-Methylmalonyl-CoA. ATP + Propanoyl-CoA + HCO3- <=> ADP + Orthophosphate + (S)-Methylmalonyl-CoA (R01859, EC 6.4.1.3). Catalysed by acetyl-CoA/propionyl-CoA/long-chain acyl-CoA carboxylase, biotin carboxylase, biotin carboxyl carrier protein: Q3V37_02860; propionyl-CoA/long-chain acyl-CoA carboxylase carboxyl transferase subunit: Q3V37_02780.
  (S)-Methylmalonyl-CoA <=> (R)-Methylmalonyl-CoA. (R)-Methylmalonyl-CoA <=> (S)-Methylmalonyl-CoA (R02765, EC 5.1.99.1). Catalysed by methylmalonyl-CoA/ethylmalonyl-CoA epimerase: mce (Q3V37_12420).
  (R)-Methylmalonyl-CoA <=> Succinyl-CoA (R00833, EC 5.4.99.2). Catalysed by methylmalonyl-CoA mutase: scpA (Q3V37_25245), Q3V37_25250; methylmalonyl-CoA mutase, N-terminal domain: Q3V37_02945.
  Crotonoyl-CoA <=> (S)-3-Hydroxybutanoyl-CoA. (S)-3-Hydroxybutanoyl-CoA <=> Crotonoyl-CoA + H2O (R03026, EC 4.2.1.17). Catalysed by enoyl-CoA hydratase: Q3V37_00775, Q3V37_28830, Q3V37_28885; 3-hydroxyacyl-CoA dehydrogenase / enoyl-CoA hydratase / 3-hydroxybutyryl-CoA epimerase: Q3V37_04280, Q3V37_19200.
  (S)-3-Hydroxybutanoyl-CoA <=> Acetoacetyl-CoA. (S)-3-Hydroxybutanoyl-CoA + NAD+ <=> Acetoacetyl-CoA + NADH + H+ (R01975, EC 1.1.1.35). Catalysed by 3-hydroxyacyl-CoA dehydrogenase / enoyl-CoA hydratase / 3-hydroxybutyryl-CoA epimerase: Q3V37_04280, Q3V37_19200.
  Acetoacetyl-CoA <=> Acetyl-CoA. 2 Acetyl-CoA <=> CoA + Acetoacetyl-CoA (R00238, EC 2.3.1.16, 2.3.1.9). Catalysed by acetyl-CoA C-acetyltransferase: Q3V37_02460, Q3V37_04275, Q3V37_12425, Q3V37_18240, Q3V37_19095, Q3V37_19205, Q3V37_28855; acetyl-CoA acyltransferase: Q3V37_07600, Q3V37_30045.
  (2S)-Ethylmalonyl-CoA <=> (2R)-Ethylmalonyl-CoA (R09979, EC 5.1.99.1). Catalysed by methylmalonyl-CoA/ethylmalonyl-CoA epimerase: mce.
  (2R)-Ethylmalonyl-CoA <=> (2S)-Methylsuccinyl-CoA (R09292, EC 5.4.99.63). Catalysed by ethylmalonyl-CoA mutase: Q3V37_12330.
  Oxaloacetate + Acetyl-CoA <=> Citrate. Citrate + CoA <=> Acetyl-CoA + H2O + Oxaloacetate (R00351, EC 2.3.3.1). Catalysed by citrate synthase: Q3V37_04610, Q3V37_20540.
  Isocitrate <=> Oxalosuccinate. Isocitrate + NADP+ <=> Oxalosuccinate + NADPH + H+ (R01899, EC 1.1.1.42). Catalysed by isocitrate dehydrogenase: Q3V37_11065.
  Oxalosuccinate <=> 2-Oxoglutarate. Oxalosuccinate <=> 2-Oxoglutarate + CO2 (R00268, EC 1.1.1.42). Catalysed by isocitrate dehydrogenase: Q3V37_11065.
  2-Oxoglutarate <=> L-Glutamate. L-Glutamate + NADP+ + H2O <=> 2-Oxoglutarate + Ammonia + NADPH + H+ (R00248, EC 1.4.1.13, 1.4.1.4). Catalysed by glutamate dehydrogenase (NADP+): gdhA (Q3V37_25235); glutamate synthase (NADPH) large chain: gltB (Q3V37_16195); glutamate synthase (NADPH) small chain: Q3V37_16200.
  5-Aminopentanoate <=> 5-Oxopentanoate. 5-Aminopentanoate + 2-Oxoglutarate <=> 5-Oxopentanoate + L-Glutamate (R02274, EC 2.6.1.48). Catalysed by 4-aminobutyrate aminotransferase / (S)-3-amino-2-methylpropionate transaminase / 5-aminovalerate transaminase: gabT (Q3V37_02140).
  5-Oxopentanoate <=> Glutarate. 5-Oxopentanoate + NAD+ + H2O <=> Glutarate + NADH + H+ (R02401, EC 1.2.1.20). Catalysed by succinate-semialdehyde dehydrogenase / glutarate-semialdehyde dehydrogenase: Q3V37_18620, Q3V37_19420, Q3V37_27545.
  Glutaryl-CoA <=> Crotonoyl-CoA. Glutaryl-CoA + Electron-transferring flavoprotein <=> Crotonoyl-CoA + Reduced electron-transferring flavoprotein + CO2 (R02488, EC 1.3.8.6). Catalysed by glutaryl-CoA dehydrogenase: Q3V37_04580.
  Glycine <=> L-Serine. 5,10-Methylenetetrahydrofolate + Glycine + H2O <=> Tetrahydrofolate + L-Serine (R00945, EC 2.1.2.1). Catalysed by glycine hydroxymethyltransferase: glyA (Q3V37_12240), Q3V37_22730.
  D-Glycerate <=> 2-Phospho-D-glycerate. D-Glycerate + ATP <=> 2-Phospho-D-glycerate + ADP (R08572, EC 2.7.1.165). Catalysed by glycerate 2-kinase: Q3V37_15450.
  2-Phospho-D-glycerate <=> Phosphoenolpyruvate. 2-Phospho-D-glycerate <=> Phosphoenolpyruvate + H2O (R00658, EC 4.2.1.11). Catalysed by enolase 1/2/3: eno (Q3V37_02565).
  trans-3-Hydroxycinnamate <=> trans-2,3-Dihydroxycinnamate. trans-3-Hydroxycinnamate + Oxygen + NADH + H+ <=> trans-2,3-Dihydroxycinnamate + H2O + NAD+ (R06787, EC 1.14.13.127). Catalysed by 3-(3-hydroxy-phenyl)propionate hydroxylase: Q3V37_18955.
  4-Methylbenzyl alcohol <=> p-Tolualdehyde. 4-Methylbenzyl alcohol + NAD+ <=> p-Tolualdehyde + NADH + H+ (R05282, EC 1.1.1.90). Catalysed by aryl-alcohol dehydrogenase: Q3V37_19225.
  2-Methylbenzyl alcohol <=> 2-Methylbenzaldehyde. 2-Methylbenzyl alcohol + NAD+ <=> 2-Methylbenzaldehyde + NADH + H+ (R05348, EC 1.1.1.90). Catalysed by aryl-alcohol dehydrogenase: Q3V37_19225.
  3-Methylbenzyl alcohol <=> 3-Methylbenzaldehyde. 3-Methylbenzyl alcohol + NAD+ <=> 3-Methylbenzaldehyde + NADH + H+ (R05347, EC 1.1.1.90). Catalysed by aryl-alcohol dehydrogenase: Q3V37_19225.
  5,10-Methylenetetrahydromethanopterin <=> 5-Methyl-5,6,7,8-tetrahydromethanopterin. 5,10-Methylenetetrahydromethanopterin + Reduced coenzyme F420 <=> 5-Methyl-5,6,7,8-tetrahydromethanopterin + Coenzyme F420 (R04464, EC 1.5.98.2). Catalysed by 5,10-methylenetetrahydromethanopterin reductase: Q3V37_28925.
  Acetyl phosphate <=> Acetyl-CoA. Acetyl-CoA + Orthophosphate <=> CoA + Acetyl phosphate (R00230, EC 2.3.1.8). Catalysed by phosphate acetyltransferase: pta (Q3V37_11800).
  Acetate <=> Acetyl-CoA. ATP + Acetate + CoA <=> AMP + Diphosphate + Acetyl-CoA (R00235, EC 6.2.1.1). Catalysed by acetyl-CoA synthetase: acs (Q3V37_05065).
  10-Formyltetrahydrofolate <=> 5,10-Methenyltetrahydrofolate. 5,10-Methenyltetrahydrofolate + H2O <=> 10-Formyltetrahydrofolate + H+ (R01655, EC 3.5.4.9). Catalysed by methylenetetrahydrofolate dehydrogenase (NADP+) / methenyltetrahydrofolate cyclohydrolase: Q3V37_11050.
  5,10-Methenyltetrahydrofolate <=> 5,10-Methylenetetrahydrofolate. 5,10-Methylenetetrahydrofolate + NADP+ <=> 5,10-Methenyltetrahydrofolate + NADPH (R01220, EC 1.5.1.5). Catalysed by methylenetetrahydrofolate dehydrogenase (NADP+) / methenyltetrahydrofolate cyclohydrolase: Q3V37_11050.
  5,10-Methylenetetrahydrofolate <=> 5-Methyltetrahydrofolate. 5-Methyltetrahydrofolate + NAD+ <=> 5,10-Methylenetetrahydrofolate + NADH + H+ (R07168, EC 1.5.1.54). Catalysed by methylenetetrahydrofolate reductase (NADH): metF (Q3V37_15765).
  (2R)-O-Phospho-3-sulfolactate <=> (2R)-3-Sulfolactate. (2R)-O-Phospho-3-sulfolactate + H2O <=> (2R)-3-Sulfolactate + Orthophosphate (R05789, EC 3.1.3.71). Catalysed by 2-phosphosulfolactate phosphatase: Q3V37_06055.
  (2R)-3-Sulfolactate <=> 3-Sulfopyruvate. (2R)-3-Sulfolactate + NAD+ <=> 3-Sulfopyruvate + NADH + H+ (R07136, EC 1.1.1.37). Catalysed by malate dehydrogenase: Q3V37_11055.
  D-Galactonate <=> 2-Dehydro-3-deoxy-D-galactonate. D-Galactonate <=> 2-Dehydro-3-deoxy-D-galactonate + H2O (R03033, EC 4.2.1.6). Catalysed by galactonate dehydratase: dgoD (Q3V37_04170).
  L-Aspartate <=> 4-Phospho-L-aspartate. ATP + L-Aspartate <=> ADP + 4-Phospho-L-aspartate (R00480, EC 2.7.2.4). Catalysed by aspartate kinase: Q3V37_08300.
  4-Phospho-L-aspartate <=> L-Aspartate 4-semialdehyde. L-Aspartate 4-semialdehyde + Orthophosphate + NADP+ <=> 4-Phospho-L-aspartate + NADPH + H+ (R02291, EC 1.2.1.11). Catalysed by aspartate-semialdehyde dehydrogenase: Q3V37_08305, Q3V37_12820.
  L-Ribulose 5-phosphate <=> D-Xylulose 5-phosphate (R05850, EC 5.1.3.4). Catalysed by L-ribulose-5-phosphate 4-epimerase: Q3V37_28540.
  D-Galacturonate <=> D-Tagaturonate (R01983, EC 5.3.1.12). Catalysed by glucuronate isomerase: uxaC (Q3V37_23050).
  3-Oxopropanoate <=> Acetyl-CoA. 3-Oxopropanoate + CoA + NAD+ <=> Acetyl-CoA + CO2 + NADH + H+ (R00705, EC 1.2.1.18, 1.2.1.27). Catalysed by malonate-semialdehyde dehydrogenase (acetylating) / methylmalonate-semialdehyde dehydrogenase: Q3V37_12530.
  3-Oxopropanoate <=> Acetyl-CoA. 3-Oxopropanoate + CoA + NADP+ <=> Acetyl-CoA + CO2 + NADPH + H+ (R00706, EC 1.2.1.18). Catalysed by malonate-semialdehyde dehydrogenase (acetylating) / methylmalonate-semialdehyde dehydrogenase: Q3V37_12530.
  D-Fructose 6-phosphate <=> D-Fructose 1,6-bisphosphate. ATP + D-Fructose 6-phosphate <=> ADP + D-Fructose 1,6-bisphosphate (R00756, EC 2.7.1.11). Catalysed by ATP-dependent phosphofructokinase / diphosphate-dependent phosphofructokinase: Q3V37_15680.
  2-Oxo-2,3-dihydrofuran-5-acetate <=> 3-Oxoadipate. 2-Oxo-2,3-dihydrofuran-5-acetate + H2O <=> 3-Oxoadipate (R02991, EC 3.1.1.24). Catalysed by 3-oxoadipate enol-lactonase: Q3V37_09470, Q3V37_14115, pcaD (Q3V37_29015).
  Benzyl alcohol <=> Benzaldehyde. Benzyl alcohol + NAD+ <=> Benzaldehyde + NADH + H+ (R01763, EC 1.1.1.90). Catalysed by aryl-alcohol dehydrogenase: Q3V37_19225.
  Nitrite <=> Ammonia. Ammonia + 3 NAD+ + 2 H2O <=> Nitrite + 3 NADH + 3 H+ (R00787, EC 1.7.1.15). Catalysed by nitrite reductase (NADH) large subunit: nirB (Q3V37_10655); nitrite reductase (NADH) small subunit: nirD (Q3V37_10650).
  Thiosulfate <=> Tetrathionate. 2 Thiosulfate + Decylubiquinone <=> Tetrathionate + Decylubiquinol (R07177, EC 1.8.5.2). Catalysed by thiosulfate dehydrogenase (quinone) large subunit: Q3V37_18105, Q3V37_22625.
  (Z)-But-2-ene-1,2,3-tricarboxylate <=> (2S,3R)-3-Hydroxybutane-1,2,3-tricarboxylate. (2S,3R)-3-Hydroxybutane-1,2,3-tricarboxylate <=> (Z)-But-2-ene-1,2,3-tricarboxylate + H2O (R04425, EC 4.2.1.99). Catalysed by aconitate hydratase A / 2-methylisocitrate dehydratase: Q3V37_16840.
  Acetaldehyde <=> Acetate. Acetaldehyde + NAD+ + H2O <=> Acetate + NADH + H+ (R00710, EC 1.2.1.3). Catalysed by aldehyde dehydrogenase (NAD+): Q3V37_02975, Q3V37_23810, Q3V37_26955.
  Acetaldehyde <=> Acetate. Acetaldehyde + NADP+ + H2O <=> Acetate + NADPH + H+ (R00711, EC 1.2.1.-). Catalysed by aldehyde dehydrogenase: Q3V37_02180.
  Glycolate <=> Glyoxylate. Glycolate + Oxygen <=> Glyoxylate + Hydrogen peroxide (R00475, EC 1.1.3.15). Catalysed by glycolate dehydrogenase FAD-linked subunit: Q3V37_09255; glycolate dehydrogenase FAD-binding subunit: Q3V37_05550.
  Glycolate <=> Glyoxylate. Glycolate + Acceptor <=> Glyoxylate + Reduced acceptor (R00476, EC 1.1.99.14). Catalysed by glycolate dehydrogenase FAD-linked subunit: Q3V37_09255; glycolate dehydrogenase FAD-binding subunit: Q3V37_05550.
  Fumarate + Acetoacetate <=> 4-Fumarylacetoacetate. Acetoacetate + Fumarate <=> 4-Fumarylacetoacetate + H2O (R01364, EC 3.7.1.2). Catalysed by fumarylacetoacetase: fahA (Q3V37_08835).
  Pyruvate <=> Phosphoenolpyruvate. ATP + Pyruvate <=> ADP + Phosphoenolpyruvate (R00200, EC 2.7.1.40). Catalysed by pyruvate kinase: pyk (Q3V37_16290).
  Phosphoenolpyruvate <=> 3-Phosphonopyruvate (R00661, EC 5.4.2.9). Catalysed by phosphoenolpyruvate phosphomutase: Q3V37_07920.
  3-Phosphonopyruvate <=> Phosphonoacetaldehyde. 3-Phosphonopyruvate <=> Phosphonoacetaldehyde + CO2 (R04053, EC 4.1.1.82). Catalysed by phosphonopyruvate decarboxylase: aepY (Q3V37_07940).
  Phosphonoacetaldehyde <=> Phosphonoacetate. Phosphonoacetaldehyde + NAD+ + H2O <=> Phosphonoacetate + NADH + H+ (R04251, EC 1.2.1.-). Catalysed by phosphonoacetaldehyde dehydrogenase: phnY (Q3V37_07970).
  Phosphoenolpyruvate <=> Enolpyruvoyl-2-diphospho-5'-guanosine. Phosphoenolpyruvate + GTP <=> Enolpyruvoyl-2-diphospho-5'-guanosine + Diphosphate (R12646, EC 2.7.7.105). Catalysed by 2-phospho-L-lactate/phosphoenolpyruvate guanylyltransferase: cofC.
  Enolpyruvoyl-2-diphospho-5'-guanosine + 7,8-Didemethyl-8-hydroxy-5-deazariboflavin <=> Dehydro coenzyme F420-0. Enolpyruvoyl-2-diphospho-5'-guanosine + 7,8-Didemethyl-8-hydroxy-5-deazariboflavin <=> GMP + Dehydro coenzyme F420-0 (R12648, EC 2.7.8.28). Catalysed by LPPG:FO 2-phospho-L-lactate transferase: cofD.
  Pyruvate <=> Acetyl-CoA. Pyruvate + CoA + NAD+ <=> Acetyl-CoA + CO2 + NADH + H+ (R00209, EC 1.2.1.104). Catalysed by pyruvate dehydrogenase E1 component: Q3V37_00650, aceE (Q3V37_14530); dihydrolipoyl dehydrogenase: lpdA (Q3V37_15360); pyruvate dehydrogenase E2 component (dihydrolipoyllysine-residue acetyltransferase): sucB (Q3V37_15355).
  Pyruvate <=> Acetyl-CoA. Acetyl-CoA + Formate <=> CoA + Pyruvate (R00212, EC 2.3.1.54). Catalysed by formate C-acetyltransferase: pflB (Q3V37_25630).
